Biosynthesis of vancomycin group antibiotics in Arcobacter butzleri ED-1
Subsystem of Path2Models BMID000000141437, a genome-scale metabolic model of Arcobacter butzleri ED-1. It holds 1 reaction and 1 gene.
The model assigns no subsystems; reactions are grouped by the KEGG pathway of their KEGG reaction, so a group may be only a fragment of its pathway. Arrows are two-way because the pipeline did not curate directions.

- H2O + dTDP-4-dehydro-6-deoxy-alpha-D-glucose <=> dTDP-alpha-D-glucose in the intracellular. dTDPglucose 4,6-hydro-lyase (EC 4.2.1.46), encoded by ABED_1648. KEGG R06513.